Cardiolipin Biosynthesis CL(12:0/16:1(9Z)/20:1(13Z)/24:1(9Z)) (SMP0006712, PW007510)

Organism: Saccharomyces cerevisiae
Category: Metabolite Pathway / Metabolic

Description:
The biosynthesis of cardiolipin (CL) begins in the endoplasmic reticulum. Glycerone phosphate interacts with an NADPH resulting in the release of NADP and glycerol 3-phosphate. Glycerol 3-phosphate reacts with glycerol-3-phosphate O-acyltransferase resulting in the release of 1-acyl-sn-glycerol 3-phosphate (lysophosphatidic acid or LysoPA). The resulting compound reacts with an acyl-CoA via lysophosphatidate acyltransferase, resulting in the release of a phosphatidic acid (PA or 1,2-diacyl-sn-glycerol 3-phosphate). Phosphatidic acid is transported to the mitochondrial outer membrane. Once in, it gets transported into the mitochondrial inner membrane. The phosphatidic acid reacts with cytidine triphosphate through a phosphatidate cytidyltransferase resulting in the release of a CDP-diacylglycerol (CDP-DG). The resulting compound reacts with a glycerol 3-phosphate through a CDP-diacylglycerol-glycerol-3-phosphate 3-phosphatidyltransferase resulting in the release of cytidine monophosphate and phosphatidylglycerophosphate (PGP). PGP reacts with phosphatidylglycerophosphatase GEP4 resulting in the release of phosphatidylglycerol (PG). PG reacts with a CDP-DG through a cardiolipin synthase resulting in the release of CL and cytidine monophosphate. Cardiolipin remodelling begins with the removal of an acyl chain to form 1-monolysocardiolipin (1-MLCL) via the lipase Cld1p. This is followed by the enzyme Taz1p transferring an acyl chain from a phospholipid (e.g. phosphatidylcholine) to reform cardiolipin.

Reactions:
1. Hydrogen Ion + Glycerone phosphate + NADPH => NADP + Glycerol 3-phosphate
2. (2E)-Hexadecenoyl-CoA + Glycerol 3-phosphate => Coenzyme A + 1-palmitoylglycerol 3-phosphate; catalysed by Glycerol-3-phosphate O-acyltransferase (GPT2, SCT1)
3. Palmityl-CoA + 1-palmitoylglycerol 3-phosphate => Coenzyme A + PA(12:0/16:1(9Z)); catalysed by oleoyl-CoA: lysophosphatidate acyltransferase (LOA1, ALE1, TGL4, SLC1, TGL5)
4. Transport: PA(12:0/16:1(9Z)) [Endoplasmic Reticulum] => PA(12:0/16:1(9Z)) [Mitochondrial Outer Membrane]; transporter: ERMES COMPLEX (MMM1, MDM12, MDM10, MDM34)
5. Transport: PA(12:0/16:1(9Z)) [Mitochondrial Outer Membrane] => PA(12:0/16:1(9Z)) [Inner Membrane]; transporter: Ups1/Mdm35p heterodimer (UPS1, MDM35)
6. PA(12:0/16:1(9Z)) + Cytidine triphosphate + Hydrogen Ion => CDP-DG(12:0/16:1(9Z)) + Pyrophosphate; catalysed by Phosphatidate cytidylyltransferase (CDS1, TAM41); EC 2.7.7.41
7. CDP-DG(12:0/16:1(9Z)) + Glycerol 3-phosphate => Cytidine monophosphate + PGP(16:0/16:0) + Hydrogen Ion; catalysed by CDP-diacylglycerol--glycerol-3-phosphate 3-phosphatidyltransferase (PGS1); EC 2.7.8.5
8. Water + PGP(16:0/16:0) => PG(16:0/16:0) + Phosphate; catalysed by Phosphatidylglycerophosphatase GEP4, mitochondrial (GEP4); EC 3.1.3.27
9. CDP-DG(20:1(13Z)/24:1(9Z)) + PG(16:0/16:0) => Cytidine monophosphate + Hydrogen Ion + CL(12:0/16:1(9Z)/20:1(13Z)/24:1(9Z)); catalysed by Cardiolipin synthase (CMP-forming) (CRD1); EC 2.7.8.41
10. CL(12:0/16:1(9Z)/20:1(13Z)/24:1(9Z)) => CL(12:0/16:1(9Z)/20:1(13Z)/24:1(9Z)) (the change is not specified)
11. CL(12:0/16:1(9Z)/20:1(13Z)/24:1(9Z)) => 1-MLCL(0:0/16:0/16:0/16:0); catalysed by lipase Cldp1 (CENPK1137D_3078)
12. 1-MLCL(0:0/16:0/16:0/16:0) => 2-MLCL(16:0/16:0/16:0/0:0)
13. 2-MLCL(16:0/16:0/16:0/0:0) => 2-MLCL(16:0/16:0/16:0/0:0) (the change is not specified)
14. 2-MLCL(16:0/16:0/16:0/0:0) => CL(12:0/16:1(9Z)/20:1(13Z)/24:1(9Z)); catalysed by transacylase Taz1p (CENPK1137D_1833)

Proteins:
Glycerol-3-phosphate O-acyltransferase 2 (GPT2, P36148); Glycerol-3-phosphate O-acyltransferase 1 (SCT1, P32784); acyl-CoA:lyso-phospholipid acyltransferase (ALE1, Q08548); Probable 1-acyl-sn-glycerol-3-phosphate acyltransferase (SLC1, P33333); Lipase 4 (TGL4, P36165); Lysophosphatidic acid:oleoyl-CoA acyltransferase 1 (LOA1, Q06508); Lipase 5 (TGL5, Q12043); CDP-diacylglycerol--glycerol-3-phosphate 3-phosphatidyltransferase (PGS1, P25578); Phosphatidate cytidylyltransferase, mitochondrial (TAM41, P53230); Phosphatidylglycerophosphatase GEP4, mitochondrial (GEP4, P38812); Protein UPS1, mitochondrial (UPS1, Q05776); Mitochondrial distribution and morphology protein 34 (MDM34, P53083); Phosphatidate cytidylyltransferase (CDS1, P38221); Mitochondrial distribution and morphology protein 35 (MDM35, O60200); Maintenance of mitochondrial morphology protein 1 (MMM1, P41800); Mitochondrial distribution and morphology protein 10 (MDM10, P18409); Mitochondrial distribution and morphology protein 12 (MDM12, Q92328); Cardiolipin synthase (CMP-forming) (CRD1, Q07560); lipase Cldp1 (CENPK1137D_3078, N1P9W4); transacylase Taz1p (CENPK1137D_1833, N1NWI7)

Metabolites:
(2E)-Hexadecenoyl-CoA; 1-MLCL(0:0/16:0/16:0/16:0); 1-palmitoylglycerol 3-phosphate; 2-MLCL(16:0/16:0/16:0/0:0); CDP-DG(12:0/16:1(9Z)); CDP-DG(20:1(13Z)/24:1(9Z)); CL(12:0/16:1(9Z)/20:1(13Z)/24:1(9Z)); Coenzyme A; Cytidine monophosphate; Cytidine triphosphate; Glycerol 3-phosphate; Glycerone phosphate; Hydrogen Ion; NADP; NADPH; PA(12:0/16:1(9Z)); PG(16:0/16:0); PGP(16:0/16:0); Palmityl-CoA; Phosphate; Pyrophosphate; Water

References:
PMID 8196651, PMID 7961476, PMID 15210723, PMID 7476212, PMID 8789261, PMID 9169874, PMID 11544256, PMID 8196765, PMID 24374639, PMID 7608137, PMID 1332308, PMID 8972579, PMID 8203164